# Biosynthesis of secondary metabolites - Blautia pseudococcoides (part 2 of 2)
KEGG pathway byl01110
Organism: Blautia pseudococcoides (Prokaryotes > Bacteria > Clostridia > Blautia)
Derived from the reference map by orthology, which does not show that the pathway is active here.

Further reactions:
Pyruvate <=> Phosphoenolpyruvate. ATP + Pyruvate <=> ADP + Phosphoenolpyruvate (R00200, EC 2.7.1.40). Catalysed by pyruvate kinase: A4V09_12325.
Pyruvate <=> Acetyl-CoA. 2 Reduced ferredoxin + Acetyl-CoA + CO2 + 2 H+ <=> 2 Oxidized ferredoxin + Pyruvate + CoA (R01196, EC 1.2.7.1, 1.2.7.11). Catalysed by pyruvate ferredoxin oxidoreductase alpha subunit: A4V09_11175, A4V09_15250; pyruvate ferredoxin oxidoreductase beta subunit: A4V09_11170; pyruvate ferredoxin oxidoreductase delta subunit: A4V09_11180; pyruvate ferredoxin oxidoreductase gamma subunit: A4V09_11185, A4V09_15255; 2-oxoglutarate/2-oxoacid ferredoxin oxidoreductase subunit alpha: A4V09_12825; 2-oxoglutarate/2-oxoacid ferredoxin oxidoreductase subunit beta: A4V09_12820; pyruvate-ferredoxin/flavodoxin oxidoreductase: A4V09_03140.
L-Tyrosine <=> 3-(4-Hydroxyphenyl)pyruvate. L-Tyrosine + 2-Oxoglutarate <=> 3-(4-Hydroxyphenyl)pyruvate + L-Glutamate (R00734, EC 2.6.1.1, 2.6.1.9). Catalysed by histidinol-phosphate aminotransferase: A4V09_21080; aspartate aminotransferase: A4V09_23090.
Dimethylallyl diphosphate <=> tRNA containing 6-isopentenyladenosine. Dimethylallyl diphosphate + tRNA adenine <=> Diphosphate + tRNA containing 6-isopentenyladenosine (R01122, EC 2.5.1.75). Catalysed by tRNA dimethylallyltransferase: A4V09_06940.
Dimethylallyl diphosphate <=> 1-Hydroxy-2-methyl-2-butenyl 4-diphosphate. Dimethylallyl diphosphate + 2 Oxidized ferredoxin + H2O <=> 1-Hydroxy-2-methyl-2-butenyl 4-diphosphate + 2 Reduced ferredoxin + 2 H+ (R08210, EC 1.17.7.4). Catalysed by 4-hydroxy-3-methylbut-2-en-1-yl diphosphate reductase: A4V09_05910.
L-Valine <=> 3-Methyl-2-oxobutanoic acid. L-Valine + Pyruvate <=> 3-Methyl-2-oxobutanoic acid + L-Alanine (R01215, EC 2.6.1.66). Catalysed by alanine-synthesizing transaminase: A4V09_02850.
2-Oxoglutarate <=> Succinyl-CoA. 2 Reduced ferredoxin + Succinyl-CoA + CO2 + 2 H+ <=> 2 Oxidized ferredoxin + 2-Oxoglutarate + CoA (R01197, EC 1.2.7.11, 1.2.7.3). Catalysed by 2-oxoglutarate/2-oxoacid ferredoxin oxidoreductase subunit alpha: A4V09_12825; 2-oxoglutarate/2-oxoacid ferredoxin oxidoreductase subunit beta: A4V09_12820; 2-oxoglutarate ferredoxin oxidoreductase subunit delta: A4V09_12830; 2-oxoglutarate ferredoxin oxidoreductase subunit gamma: A4V09_12815.
L-Glutamate <=> 2-Oxoglutarate. 2 L-Glutamate + NADP+ <=> L-Glutamine + 2-Oxoglutarate + NADPH + H+ (R00114, EC 1.4.1.13). Catalysed by glutamate synthase (NADPH) large chain: A4V09_20070; glutamate synthase (NADPH) small chain: A4V09_07710, A4V09_20075.
L-Glutamate <=> L-Glutamyl 5-phosphate. ATP + L-Glutamate <=> ADP + L-Glutamyl 5-phosphate (R00239, EC 2.7.2.11). Catalysed by glutamate 5-kinase: A4V09_06965.
L-Glutamate <=> N-Acetyl-L-glutamate. Acetyl-CoA + L-Glutamate <=> CoA + N-Acetyl-L-glutamate (R00259, EC 2.3.1.1). Catalysed by glutamate N-acetyltransferase / amino-acid N-acetyltransferase: A4V09_13465; N-acetylglutamate synthase: A4V09_15660.
N-Acetyl-L-glutamate <=> N-Acetyl-L-glutamate 5-phosphate. ATP + N-Acetyl-L-glutamate <=> ADP + N-Acetyl-L-glutamate 5-phosphate (R02649, EC 2.7.2.8). Catalysed by acetylglutamate kinase: A4V09_13460.
3-Phospho-D-glycerate <=> 3-Phospho-D-glyceroyl phosphate. ATP + 3-Phospho-D-glycerate <=> ADP + 3-Phospho-D-glyceroyl phosphate (R01512, EC 2.7.2.3). Catalysed by phosphoglycerate kinase: A4V09_03935.
3-Phospho-D-glycerate <=> 3-Phosphonooxypyruvate. 3-Phospho-D-glycerate + NAD+ <=> 3-Phosphonooxypyruvate + NADH + H+ (R01513, EC 1.1.1.95). Catalysed by D-3-phosphoglycerate dehydrogenase / 2-oxoglutarate reductase: A4V09_04175.
L-Serine <=> Pyruvate. L-Serine <=> Pyruvate + Ammonia (R00220, EC 4.3.1.17, 4.3.1.19). Catalysed by L-serine dehydratase: A4V09_04110, A4V09_04115; threonine dehydratase: A4V09_05090.
O-Phospho-L-serine <=> 3-Phosphonooxypyruvate. O-Phospho-L-serine + 2-Oxoglutarate <=> 3-Phosphonooxypyruvate + L-Glutamate (R04173, EC 2.6.1.52). Catalysed by phosphoserine aminotransferase: A4V09_04170.
L-Cystathionine <=> L-Homocysteine. L-Cystathionine + H2O <=> L-Homocysteine + Ammonia + Pyruvate (R01286, EC 4.4.1.13). Catalysed by cysteine-S-conjugate beta-lyase: A4V09_19285.
L-Homocysteine <=> L-Methionine. 5-Methyltetrahydrofolate + L-Homocysteine <=> Tetrahydrofolate + L-Methionine (R00946, EC 2.1.1.13). Catalysed by 5-methyltetrahydrofolate--homocysteine methyltransferase: A4V09_16905.
2-(2'-Methylthio)ethylmalic acid <=> 3-(2'-Methylthio)ethylmalic acid (R08620, EC 4.2.1.170). Catalysed by 3-isopropylmalate/(R)-2-methylmalate dehydratase large subunit: A4V09_08500.
2-Oxo-5-methylthiopentanoic acid <=> Homomethionine. 2-Oxo-5-methylthiopentanoic acid + L-Amino acid <=> Homomethionine + 2-Oxo acid (R08622, EC 2.6.1.-). Catalysed by branched-chain amino acid aminotransferase: A4V09_11200, A4V09_14785.
D-Glycerate <=> 2-Phospho-D-glycerate. D-Glycerate + ATP <=> 2-Phospho-D-glycerate + ADP (R08572, EC 2.7.1.165). Catalysed by glycerate 2-kinase: A4V09_13910.
2-Phospho-D-glycerate <=> Phosphoenolpyruvate. 2-Phospho-D-glycerate <=> Phosphoenolpyruvate + H2O (R00658, EC 4.2.1.11). Catalysed by enolase 1/2/3: A4V09_04010.
2-Phospho-D-glycerate <=> 3-Phospho-D-glycerate (R01518, EC 5.4.2.12). Catalysed by 2,3-bisphosphoglycerate-independent phosphoglycerate mutase: A4V09_03970; 2,3-bisphosphoglycerate-independent phosphoglycerate mutase: A4V09_22765.
Ammonia <=> Carbamoyl phosphate. ATP + Ammonia + HCO3- <=> ADP + Carbamoyl phosphate + H2O (R00150, EC 2.7.2.2). Catalysed by carbamate kinase: A4V09_02580, A4V09_12470.
Ammonia <=> L-Glutamine. L-Glutamine + H2O <=> L-Glutamate + Ammonia (R00256, EC 3.5.1.2, 6.3.5.5). Catalysed by glutaminase: A4V09_10325; carbamoyl-phosphate synthase large subunit: A4V09_02550, A4V09_04650, A4V09_17295; carbamoyl-phosphate synthase small subunit: A4V09_02545.
L-Proline <=> (S)-1-Pyrroline-5-carboxylate. L-Proline + NAD+ <=> (S)-1-Pyrroline-5-carboxylate + NADH + H+ (R01248, EC 1.5.1.2). Catalysed by pyrroline-5-carboxylate reductase: A4V09_11110.
L-Proline <=> (S)-1-Pyrroline-5-carboxylate. L-Proline + NADP+ <=> (S)-1-Pyrroline-5-carboxylate + NADPH + H+ (R01251, EC 1.5.1.2). Catalysed by pyrroline-5-carboxylate reductase: A4V09_11110.
ATP + Glycerol <=> ADP + sn-Glycerol 3-phosphate (R00847, EC 2.7.1.30). Catalysed by glycerol kinase: A4V09_01630, A4V09_04730.
Links D-Glyceraldehyde and D-Glycerate. D-Glyceraldehyde + NAD+ + H2O <=> D-Glycerate + NADH + H+ (R01752, EC 1.2.1.3). Catalysed by aldehyde dehydrogenase (NAD+): A4V09_09965.
CDP-diacylglycerol <=> Phosphatidylserine. CDP-diacylglycerol + L-Serine <=> CMP + Phosphatidylserine (R01800, EC 2.7.8.8). Catalysed by CDP-diacylglycerol---serine O-phosphatidyltransferase: A4V09_03295, A4V09_07140.
Phosphatidylserine <=> Phosphatidylethanolamine. Phosphatidylserine <=> Phosphatidylethanolamine + CO2 (R02055, EC 4.1.1.65). Catalysed by phosphatidylserine decarboxylase: A4V09_03300, A4V09_07135.
Phosphatidate <=> CDP-diacylglycerol. CTP + Phosphatidate <=> Diphosphate + CDP-diacylglycerol (R01799, EC 2.7.7.41). Catalysed by phosphatidate cytidylyltransferase: A4V09_04685.
Phosphatidate <=> 1-Acyl-sn-glycerol 3-phosphate. Phosphatidate + CoA <=> 1-Acyl-sn-glycerol 3-phosphate + Acyl-CoA (R02241, EC 2.3.1.51). Catalysed by 1-acyl-sn-glycerol-3-phosphate acyltransferase: A4V09_17160, A4V09_19825.
1,2-Diacyl-sn-glycerol <=> Phosphatidate. ATP + 1,2-Diacyl-sn-glycerol <=> ADP + Phosphatidate (R02240, EC 2.7.1.107). Catalysed by diacylglycerol kinase (ATP): A4V09_15440.
L-Glutamate 5-semialdehyde <=> L-Glutamyl 5-phosphate. L-Glutamate 5-semialdehyde + Orthophosphate + NADP+ <=> L-Glutamyl 5-phosphate + NADPH + H+ (R03313, EC 1.2.1.41). Catalysed by glutamate-5-semialdehyde dehydrogenase: A4V09_00510.
N-Acetyl-L-glutamate 5-semialdehyde <=> N-Acetyl-L-glutamate 5-phosphate. N-Acetyl-L-glutamate 5-semialdehyde + Orthophosphate + NADP+ <=> N-Acetyl-L-glutamate 5-phosphate + NADPH + H+ (R03443, EC 1.2.1.38). Catalysed by N-acetyl-gamma-glutamyl-phosphate reductase: A4V09_13470.
sn-Glycerol 3-phosphate <=> Glycerone phosphate. sn-Glycerol 3-phosphate + NAD+ <=> Glycerone phosphate + NADH + H+ (R00842, EC 1.1.1.94). Catalysed by glycerol-3-phosphate dehydrogenase (NAD(P)+): A4V09_05395.
sn-Glycerol 3-phosphate <=> Glycerone phosphate. sn-Glycerol 3-phosphate + NADP+ <=> Glycerone phosphate + NADPH + H+ (R00844, EC 1.1.1.94). Catalysed by glycerol-3-phosphate dehydrogenase (NAD(P)+): A4V09_05395.
sn-Glycerol 3-phosphate <=> Glycerone phosphate. sn-Glycerol 3-phosphate + FAD <=> Glycerone phosphate + FADH2 (R00848, EC 1.1.5.3). Catalysed by glycerol-3-phosphate dehydrogenase: A4V09_10820, A4V09_11785.
sn-Glycerol 3-phosphate <=> 1-Acyl-sn-glycerol 3-phosphate. Acyl phosphate + sn-Glycerol 3-phosphate <=> 1-Acyl-sn-glycerol 3-phosphate + Orthophosphate (R12241, EC 2.3.1.275). Catalysed by acyl phosphate:glycerol-3-phosphate acyltransferase: A4V09_05390.
D-Ribulose 5-phosphate <=> D-Xylulose 5-phosphate (R01529, EC 5.1.3.1). Catalysed by ribulose-phosphate 3-epimerase: A4V09_02630, A4V09_20585.
D-Fructose 6-phosphate <=> D-Fructose 1,6-bisphosphate. ATP + D-Fructose 6-phosphate <=> ADP + D-Fructose 1,6-bisphosphate (R00756, EC 2.7.1.11). Catalysed by 6-phosphofructokinase 1: A4V09_19120; ATP-dependent phosphofructokinase / diphosphate-dependent phosphofructokinase: A4V09_03215, A4V09_10130, A4V09_16885.
D-Fructose 1,6-bisphosphate <=> Glycerone phosphate + D-Glyceraldehyde 3-phosphate (R01068, EC 4.1.2.13). Catalysed by fructose-bisphosphate aldolase, class I: A4V09_09260; fructose-bisphosphate aldolase, class II: A4V09_10125, A4V09_14610, A4V09_23415.
D-Glyceraldehyde 3-phosphate <=> Glycerone phosphate (R01015, EC 5.3.1.1). Catalysed by triosephosphate isomerase (TIM): A4V09_03940, A4V09_20595.
D-Glyceraldehyde 3-phosphate <=> 3-Phospho-D-glyceroyl phosphate. D-Glyceraldehyde 3-phosphate + Orthophosphate + NAD+ <=> 3-Phospho-D-glyceroyl phosphate + NADH + H+ (R01061, EC 1.2.1.12). Catalysed by glyceraldehyde 3-phosphate dehydrogenase (phosphorylating): A4V09_03930.
D-Glyceraldehyde 3-phosphate + D-Fructose 6-phosphate <=> D-Erythrose 4-phosphate + D-Xylulose 5-phosphate. D-Fructose 6-phosphate + D-Glyceraldehyde 3-phosphate <=> D-Erythrose 4-phosphate + D-Xylulose 5-phosphate (R01067, EC 2.2.1.1). Catalysed by transketolase: A4V09_01620, A4V09_01625, A4V09_12485, A4V09_12490, A4V09_16560, A4V09_16565, A4V09_16850, A4V09_16855, A4V09_17565, A4V09_17570, A4V09_20570, A4V09_20575.
D-Glyceraldehyde 3-phosphate + Sedoheptulose 7-phosphate <=> D-Xylulose 5-phosphate + D-Ribose 5-phosphate. Sedoheptulose 7-phosphate + D-Glyceraldehyde 3-phosphate <=> D-Ribose 5-phosphate + D-Xylulose 5-phosphate (R01641, EC 2.2.1.1). Catalysed by transketolase: A4V09_01620, A4V09_01625, A4V09_12485, A4V09_12490, A4V09_16560, A4V09_16565, A4V09_16850, A4V09_16855, A4V09_17565, A4V09_17570, A4V09_20570, A4V09_20575.
D-Ribose 5-phosphate <=> 5-Phospho-alpha-D-ribose 1-diphosphate. ATP + D-Ribose 5-phosphate <=> AMP + 5-Phospho-alpha-D-ribose 1-diphosphate (R01049, EC 2.7.6.1). Catalysed by ribose-phosphate pyrophosphokinase: A4V09_05375, A4V09_17000.
D-Ribose 5-phosphate <=> D-Ribulose 5-phosphate (R01056, EC 5.3.1.6). Catalysed by ribose 5-phosphate isomerase A: A4V09_00125; ribose 5-phosphate isomerase B: A4V09_13375.
D-Glyceraldehyde 3-phosphate + Sedoheptulose 7-phosphate <=> D-Erythrose 4-phosphate + D-Fructose 6-phosphate. Sedoheptulose 7-phosphate + D-Glyceraldehyde 3-phosphate <=> D-Erythrose 4-phosphate + D-Fructose 6-phosphate (R08575, EC 2.2.1.2). Catalysed by transaldolase: A4V09_16860.
D-Fructose 6-phosphate <=> D-Fructose 1,6-bisphosphate. D-Fructose 1,6-bisphosphate + H2O <=> D-Fructose 6-phosphate + Orthophosphate (R00762, EC 3.1.3.11). Catalysed by fructose-1,6-bisphosphatase III: A4V09_09705.
D-Fructose 6-phosphate <=> D-Fructose 1,6-bisphosphate. Diphosphate + D-Fructose 6-phosphate <=> Orthophosphate + D-Fructose 1,6-bisphosphate (R00764, EC 2.7.1.90). Catalysed by ATP-dependent phosphofructokinase / diphosphate-dependent phosphofructokinase: A4V09_03215, A4V09_10130, A4V09_16885.
L-2-Aminoadipate <=> 2-Oxoadipate. L-2-Aminoadipate + 2-Oxoglutarate <=> 2-Oxoadipate + L-Glutamate (R01939, EC 2.6.1.39). Catalysed by 2-aminoadipate transaminase: A4V09_06330.
Indole <=> L-Tryptophan. L-Serine + Indole <=> L-Tryptophan + H2O (R00674, EC 4.2.1.20). Catalysed by tryptophan synthase alpha chain: A4V09_05865; tryptophan synthase beta chain: A4V09_05860; tryptophan synthase beta chain: A4V09_04335, A4V09_10055.
meso-2,6-Diaminoheptanedioate <=> L-2-Amino-6-oxoheptanedioate. meso-2,6-Diaminoheptanedioate + NADP+ + H2O <=> L-2-Amino-6-oxoheptanedioate + Ammonia + NADPH + H+ (R02755, EC 1.4.1.16). Catalysed by diaminopimelate dehydrogenase: A4V09_13095.
L-Arginine <=> Agmatine. L-Arginine <=> Agmatine + CO2 (R00566, EC 4.1.1.19). Catalysed by arginine decarboxylase: A4V09_20485.
Agmatine <=> Putrescine. Agmatine + H2O <=> Putrescine + Urea (R01157, EC 3.5.3.11). Catalysed by agmatinase: A4V09_16345.
Prephenate <=> 3-(4-Hydroxyphenyl)pyruvate. Prephenate + NAD+ <=> 3-(4-Hydroxyphenyl)pyruvate + CO2 + NADH + H+ (R01728, EC 1.3.1.12). Catalysed by prephenate dehydrogenase: A4V09_07950.
Isocitrate <=> Oxalosuccinate. Isocitrate + NADP+ <=> Oxalosuccinate + NADPH + H+ (R01899, EC 1.1.1.42). Catalysed by isocitrate dehydrogenase: A4V09_07800.
Oxalosuccinate <=> 2-Oxoglutarate. Oxalosuccinate <=> 2-Oxoglutarate + CO2 (R00268, EC 1.1.1.42). Catalysed by isocitrate dehydrogenase: A4V09_07800.
(S)-Malate <=> Fumarate. (S)-Malate <=> Fumarate + H2O (R01082, EC 4.2.1.2). Catalysed by fumarate hydratase subunit alpha: A4V09_10260, A4V09_16680; fumarate hydratase subunit beta: A4V09_10255, A4V09_16675.
D-Glucose 1-phosphate <=> alpha-D-Glucose 6-phosphate (R00959, EC 5.4.2.2). Catalysed by phosphoglucomutase: A4V09_07535, A4V09_13345.
alpha-D-Glucose 6-phosphate <=> beta-D-Glucose 6-phosphate (R02739, EC 5.3.1.9). Catalysed by glucose-6-phosphate isomerase: A4V09_21870.
beta-D-Glucose 6-phosphate <=> D-Glucono-1,5-lactone 6-phosphate. beta-D-Glucose 6-phosphate + NADP+ <=> D-Glucono-1,5-lactone 6-phosphate + NADPH + H+ (R02736, EC 1.1.1.363, 1.1.1.49). Catalysed by glucose-6-phosphate 1-dehydrogenase: A4V09_00140.
D-Glucono-1,5-lactone 6-phosphate <=> 6-Phospho-D-gluconate. D-Glucono-1,5-lactone 6-phosphate + H2O <=> 6-Phospho-D-gluconate (R02035, EC 3.1.1.31). Catalysed by 6-phosphogluconolactonase: A4V09_00130, A4V09_12340, A4V09_22000.
6-Phospho-D-gluconate <=> D-Ribulose 5-phosphate. 6-Phospho-D-gluconate + NADP+ <=> D-Ribulose 5-phosphate + CO2 + NADPH + H+ (R01528, EC 1.1.1.44). Catalysed by 6-phosphogluconate dehydrogenase: A4V09_00135.
6-Phospho-D-gluconate <=> D-Ribulose 5-phosphate. 6-Phospho-D-gluconate + NAD+ <=> D-Ribulose 5-phosphate + CO2 + NADH + H+ (R10221, EC 1.1.1.343). Catalysed by 6-phosphogluconate dehydrogenase: A4V09_00135.
beta-D-Glucose 6-phosphate <=> D-Glucono-1,5-lactone 6-phosphate. beta-D-Glucose 6-phosphate + NAD+ <=> D-Glucono-1,5-lactone 6-phosphate + NADH + H+ (R10907, EC 1.1.1.363). Catalysed by glucose-6-phosphate 1-dehydrogenase: A4V09_00140.
alpha-D-Glucose 6-phosphate <=> beta-D-Fructose 6-phosphate (R02740, EC 5.3.1.9). Catalysed by glucose-6-phosphate isomerase: A4V09_21870.
alpha-D-Glucose 6-phosphate <=> D-Fructose 6-phosphate (R13199, EC 5.3.1.9). Catalysed by glucose-6-phosphate isomerase: A4V09_21870.
D-Glucose 1-phosphate <=> D-Glucose 6-phosphate (R08639, EC 5.4.2.2). Catalysed by phosphoglucomutase: A4V09_07535, A4V09_13345.
D-Glucose 6-phosphate <=> D-Glucose. ATP + D-Glucose <=> ADP + D-Glucose 6-phosphate (R00299, EC 2.7.1.2). Catalysed by glucokinase: A4V09_00915, A4V09_03095, A4V09_23130.
D-Glucose 6-phosphate <=> D-Fructose 6-phosphate (R00771, EC 5.3.1.9). Catalysed by glucose-6-phosphate isomerase: A4V09_21870.
1D-myo-Inositol 3-phosphate <=> myo-Inositol. 1D-myo-Inositol 3-phosphate + H2O <=> myo-Inositol + Orthophosphate (R01187, EC 3.1.3.25). Catalysed by myo-inositol-1(or 4)-monophosphatase: A4V09_18635, A4V09_18865.
myo-Inositol <=> 2,4,6/3,5-Pentahydroxycyclohexanone. myo-Inositol + NAD+ <=> 2,4,6/3,5-Pentahydroxycyclohexanone + NADH + H+ (R01183, EC 1.1.1.18). Catalysed by myo-inositol 2-dehydrogenase / D-chiro-inositol 1-dehydrogenase: A4V09_01405, A4V09_13810, A4V09_23355, A4V09_23395.
Starch <=> D-Glucose 1-phosphate. Starch + Orthophosphate <=> Amylose + D-Glucose 1-phosphate (R02111, EC 2.4.1.1). Catalysed by glycogen phosphorylase: A4V09_20240; 4-alpha-glucanotransferase: A4V09_02085, A4V09_11040.
Starch <=> Maltose + Dextrin. Starch <=> Dextrin + Maltose (R02112, EC 3.2.1.133). Catalysed by cyclomaltodextrinase / maltogenic alpha-amylase / neopullulanase: A4V09_20790.
Maltodextrin <=> Maltose. Maltodextrin + H2O <=> Maltose (R11262, EC 3.2.1.133). Catalysed by cyclomaltodextrinase / maltogenic alpha-amylase / neopullulanase: A4V09_20790.
alpha,alpha-Trehalose <=> D-Glucose. alpha,alpha-Trehalose + Orthophosphate <=> D-Glucose + beta-D-Glucose 1-phosphate (R02727, EC 2.4.1.64). Catalysed by alpha,alpha-trehalose phosphorylase: A4V09_19635.
L-Homoserine <=> O-Succinyl-L-homoserine. Succinyl-CoA + L-Homoserine <=> CoA + O-Succinyl-L-homoserine (R01777, EC 2.3.1.46). Catalysed by homoserine O-succinyltransferase/O-acetyltransferase: A4V09_02960, A4V09_11165.
L-Threonine <=> Glycine. L-Threonine <=> Glycine + Acetaldehyde (R00751, EC 4.1.2.48). Catalysed by threonine aldolase: A4V09_17270, A4V09_20965.
L-Threonine <=> 2-Oxobutanoate. L-Threonine <=> 2-Oxobutanoate + Ammonia (R00996, EC 4.3.1.19). Catalysed by threonine dehydratase: A4V09_05090.
Aminofructose 6-phosphate <=> Iminoerythrose 4-phosphate. Aminofructose 6-phosphate + D-Ribose 5-phosphate <=> Iminoerythrose 4-phosphate + Sedoheptulose 7-phosphate (R06590, EC 2.2.1.1). Catalysed by transketolase: A4V09_01620, A4V09_01625, A4V09_12485, A4V09_12490, A4V09_16560, A4V09_16565, A4V09_16850, A4V09_16855, A4V09_17565, A4V09_17570, A4V09_20570, A4V09_20575.
AMP <=> ADP. ATP + AMP <=> 2 ADP (R00127, EC 2.7.4.3). Catalysed by adenylate kinase: A4V09_15490.
IMP <=> 1-(5'-Phosphoribosyl)-5-formamido-4-imidazolecarboxamide. IMP + H2O <=> 1-(5'-Phosphoribosyl)-5-formamido-4-imidazolecarboxamide (R01127, EC 3.5.4.10). Catalysed by phosphoribosylaminoimidazolecarboxamide formyltransferase / IMP cyclohydrolase: A4V09_13125; IMP cyclohydrolase: A4V09_13130.
IMP <=> Xanthosine 5'-phosphate. IMP + NAD+ + H2O <=> Xanthosine 5'-phosphate + NADH + H+ (R01130, EC 1.1.1.205). Catalysed by IMP dehydrogenase: A4V09_04230, A4V09_14960.
Xanthosine 5'-phosphate <=> Xanthine. Xanthosine 5'-phosphate + Diphosphate <=> Xanthine + 5-Phospho-alpha-D-ribose 1-diphosphate (R02142, EC 2.4.2.22, 2.4.2.8). Catalysed by hypoxanthine phosphoribosyltransferase: A4V09_13305; xanthine phosphoribosyltransferase: A4V09_13020.
Xanthosine 5'-phosphate <=> Xanthosine. Xanthosine 5'-phosphate + H2O <=> Xanthosine + Orthophosphate (R02719, EC 3.1.3.5). Catalysed by 5'-nucleotidase / UDP-sugar diphosphatase: A4V09_22510.
Xanthosine <=> Xanthine. Xanthosine + Orthophosphate <=> Xanthine + alpha-D-Ribose 1-phosphate (R02297, EC 2.4.2.1). Catalysed by purine-nucleoside phosphorylase: A4V09_00425.
L-Asparagine <=> L-Aspartate. ATP + L-Aspartate + Ammonia <=> AMP + Diphosphate + L-Asparagine (R00483, EC 6.3.1.1). Catalysed by aspartate--ammonia ligase: A4V09_16260.
L-Asparagine <=> L-Aspartate. L-Asparagine + H2O <=> L-Aspartate + Ammonia (R00485, EC 3.5.1.1). Catalysed by L-asparaginase: A4V09_17405.
L-Asparagine <=> L-Aspartate. ATP + L-Aspartate + L-Glutamine + H2O <=> AMP + Diphosphate + L-Asparagine + L-Glutamate (R00578, EC 6.3.5.4). Catalysed by asparagine synthase (glutamine-hydrolysing): A4V09_01485.
(S)-Lactate <=> Pyruvate. (S)-Lactate + NAD+ <=> Pyruvate + NADH + H+ (R00703, EC 1.1.1.27). Catalysed by L-lactate dehydrogenase: A4V09_16730.
Ethanol <=> Acetaldehyde. Ethanol + NADP+ <=> Acetaldehyde + NADPH + H+ (R00746, EC 1.1.1.2). Catalysed by alcohol dehydrogenase (NADP+): A4V09_16540.
Ethanol <=> Acetaldehyde. Ethanol + NAD+ <=> Acetaldehyde + NADH + H+ (R00754, EC 1.1.1.1). Catalysed by S-(hydroxymethyl)glutathione dehydrogenase / alcohol dehydrogenase: A4V09_11755; acetaldehyde dehydrogenase / alcohol dehydrogenase: A4V09_22695.
5-Phosphoribosylamine <=> 5-Phospho-alpha-D-ribose 1-diphosphate. 5-Phosphoribosylamine + Diphosphate + L-Glutamate <=> L-Glutamine + 5-Phospho-alpha-D-ribose 1-diphosphate + H2O (R01072, EC 2.4.2.14). Catalysed by amidophosphoribosyltransferase: A4V09_13070, A4V09_20045.
L-Leucine <=> 4-Methyl-2-oxopentanoate. L-Leucine + 2-Oxoglutarate <=> 4-Methyl-2-oxopentanoate + L-Glutamate (R01090, EC 2.6.1.42). Catalysed by branched-chain amino acid aminotransferase: A4V09_11200, A4V09_14785.
Butanoyl-CoA <=> Crotonoyl-CoA. Butanoyl-CoA + NAD+ <=> Crotonoyl-CoA + NADH + H+ (R01171, EC 1.3.1.44). Catalysed by enoyl-[acyl-carrier protein] reductase / trans-2-enoyl-CoA reductase (NAD+): A4V09_11595.
alpha-D-Glucose <=> beta-D-Glucose (R01602, EC 5.1.3.3). Catalysed by aldose 1-epimerase: A4V09_08400, A4V09_17480.
beta-D-Glucose <=> beta-D-Glucose 6-phosphate. ATP + beta-D-Glucose <=> ADP + beta-D-Glucose 6-phosphate (R01600, EC 2.7.1.2). Catalysed by glucokinase: A4V09_00915, A4V09_03095, A4V09_23130.
alpha-D-Glucose <=> alpha-D-Glucose 6-phosphate. ATP + alpha-D-Glucose <=> ADP + alpha-D-Glucose 6-phosphate (R01786, EC 2.7.1.2). Catalysed by glucokinase: A4V09_00915, A4V09_03095, A4V09_23130.
N-Acetylornithine <=> N-Acetyl-L-glutamate 5-semialdehyde. N-Acetylornithine + 2-Oxoglutarate <=> N-Acetyl-L-glutamate 5-semialdehyde + L-Glutamate (R02283, EC 2.6.1.11). Catalysed by acetylornithine/N-succinyldiaminopimelate aminotransferase: A4V09_13455.
Bilirubin beta-diglucuronide <=> D-Urobilinogen. Bilirubin beta-diglucuronide + 2 H2O + 3 Reduced acceptor <=> D-Urobilinogen + 2 D-Glucuronate + 3 Acceptor (R04979, EC 3.2.1.31). Catalysed by beta-glucuronidase: A4V09_20285.
Prunasin <=> Mandelonitrile. Prunasin + H2O <=> Mandelonitrile + D-Glucose (R02558, EC 3.2.1.21). Catalysed by beta-glucosidase: A4V09_02100, A4V09_09430, A4V09_16050, A4V09_16115, A4V09_21990, A4V09_22630; beta-glucosidase: A4V09_17960.
Prunasin <=> Amygdalin. Prunasin + D-Glucose <=> Amygdalin + H2O (R02985, EC 3.2.1.21). Catalysed by beta-glucosidase: A4V09_02100, A4V09_09430, A4V09_16050, A4V09_16115, A4V09_21990, A4V09_22630; beta-glucosidase: A4V09_17960.
5-Phosphoribosylamine <=> 5'-Phosphoribosylglycinamide. ATP + 5-Phosphoribosylamine + Glycine <=> ADP + Orthophosphate + 5'-Phosphoribosylglycinamide (R04144, EC 6.3.4.13). Catalysed by phosphoribosylamine---glycine ligase: A4V09_10950.
5'-Phosphoribosylglycinamide <=> 5'-Phosphoribosyl-N-formylglycinamide. 10-Formyltetrahydrofolate + 5'-Phosphoribosylglycinamide <=> Tetrahydrofolate + 5'-Phosphoribosyl-N-formylglycinamide (R04325, EC 2.1.2.2). Catalysed by phosphoribosylglycinamide formyltransferase 1: A4V09_10955.
5'-Phosphoribosyl-N-formylglycinamide <=> 2-(Formamido)-N1-(5'-phosphoribosyl)acetamidine. ATP + 5'-Phosphoribosyl-N-formylglycinamide + L-Glutamine + H2O <=> ADP + Orthophosphate + 2-(Formamido)-N1-(5'-phosphoribosyl)acetamidine + L-Glutamate (R04463, EC 6.3.5.3). Catalysed by phosphoribosylformylglycinamidine synthase: A4V09_12940.
2-(Formamido)-N1-(5'-phosphoribosyl)acetamidine <=> Aminoimidazole ribotide. ATP + 2-(Formamido)-N1-(5'-phosphoribosyl)acetamidine <=> ADP + Orthophosphate + Aminoimidazole ribotide (R04208, EC 6.3.3.1). Catalysed by phosphoribosylformylglycinamidine cyclo-ligase: A4V09_10960.
5-Carboxyamino-1-(5-phospho-D-ribosyl)imidazole <=> 1-(5-Phospho-D-ribosyl)-5-amino-4-imidazolecarboxylate (R07405, EC 5.4.99.18). Catalysed by 5-(carboxyamino)imidazole ribonucleotide mutase: A4V09_10965.
1-(5-Phospho-D-ribosyl)-5-amino-4-imidazolecarboxylate <=> 1-(5'-Phosphoribosyl)-5-amino-4-(N-succinocarboxamide)-imidazole. ATP + 1-(5-Phospho-D-ribosyl)-5-amino-4-imidazolecarboxylate + L-Aspartate <=> ADP + Orthophosphate + 1-(5'-Phosphoribosyl)-5-amino-4-(N-succinocarboxamide)-imidazole (R04591, EC 6.3.2.6). Catalysed by phosphoribosylaminoimidazole-succinocarboxamide synthase: A4V09_14715.
1-(5'-Phosphoribosyl)-5-amino-4-(N-succinocarboxamide)-imidazole <=> 1-(5'-Phosphoribosyl)-5-amino-4-imidazolecarboxamide. 1-(5'-Phosphoribosyl)-5-amino-4-(N-succinocarboxamide)-imidazole <=> Fumarate + 1-(5'-Phosphoribosyl)-5-amino-4-imidazolecarboxamide (R04559, EC 4.3.2.2). Catalysed by adenylosuccinate lyase: A4V09_14710.
1-(5'-Phosphoribosyl)-5-amino-4-imidazolecarboxamide <=> 1-(5'-Phosphoribosyl)-5-formamido-4-imidazolecarboxamide. 10-Formyltetrahydrofolate + 1-(5'-Phosphoribosyl)-5-amino-4-imidazolecarboxamide <=> Tetrahydrofolate + 1-(5'-Phosphoribosyl)-5-formamido-4-imidazolecarboxamide (R04560, EC 2.1.2.3). Catalysed by phosphoribosylaminoimidazolecarboxamide formyltransferase / IMP cyclohydrolase: A4V09_13125.
D-Fructose <=> D-Fructose 6-phosphate. ATP + D-Fructose <=> ADP + D-Fructose 6-phosphate (R00760, EC 2.7.1.4). Catalysed by fructokinase: A4V09_23065.
Sucrose <=> D-Fructose. Sucrose + H2O <=> D-Fructose + D-Glucose (R00801, EC 3.2.1.20, 3.2.1.26). Catalysed by alpha-glucosidase: A4V09_13295, A4V09_16015; beta-fructofuranosidase: A4V09_02005, A4V09_03190, A4V09_22405.

Other genes on the map:
A4V09_03270: pyruvate, phosphate dikinase [K01006; EC 2.7.9.1]
A4V09_05065: phosphate acyltransferase [K03621; EC 2.3.1.274]

Modules complete in this genome:
Lysine biosynthesis, DAP aminotransferase pathway, aspartate => lysine (M00527)
Valine/isoleucine biosynthesis, pyruvate => valine / 2-oxobutanoate => isoleucine (M00019)
Cysteine biosynthesis, serine => cysteine (M00021)
Tryptophan biosynthesis, chorismate => tryptophan (M00023)
Leucine biosynthesis, 2-oxoisovalerate => 2-oxoisocaproate (M00432)
dTDP-L-Rha biosynthesis, Glc-1P => dTDP-L-Rha (M00793)

Related pathways:
Glycolysis / Gluconeogenesis; Citrate cycle (TCA cycle); Pentose phosphate pathway; Ascorbate and aldarate metabolism; Arginine biosynthesis; Purine metabolism; Alanine, aspartate and glutamate metabolism; Glycine, serine and threonine metabolism; Monobactam biosynthesis; Cysteine and methionine metabolism; Valine, leucine and isoleucine degradation; Valine, leucine and isoleucine biosynthesis; Lysine biosynthesis; Carbapenem biosynthesis; Histidine metabolism; Tryptophan metabolism; Phenylalanine, tyrosine and tryptophan biosynthesis; Novobiocin biosynthesis; Phosphonate and phosphinate metabolism; Cyanoamino acid metabolism; Starch and sucrose metabolism; Streptomycin biosynthesis; Polyketide sugar unit biosynthesis; Acarbose and validamycin biosynthesis; Glycerophospholipid metabolism; Glyoxylate and dicarboxylate metabolism; Butanoate metabolism; Riboflavin metabolism; Pantothenate and CoA biosynthesis; Porphyrin metabolism; Terpenoid backbone biosynthesis; Biosynthesis of various plant secondary metabolites
